AGORA2 Salmonella enterica subsp enterica serovar Agona str 19 F 03: Pentose phosphate pathway
Organism: Salmonella enterica subsp enterica serovar Agona str 19 F 03
30 reactions and 54 genes.

reaction | equation | compartment | EC | gene rule | PMID
5-dehydro-D-gluconate reductase | 5-Dehydro-D-gluconate + H+ + NADPH <-> D-gluconate + NADP+ | cytosol | 1.1.1.69 | (SA19_RS27005 or SA19_RS16920) or (WP_000125688.1 or WP_000998688.1) | -
D-Glucono-1,5-lactone lactonohydrolase | Gluconolactone + H2O <-> D-gluconate + H+ | cytosol | 3.1.1.17 | WP_000210991.1 | -
Gluconate dehydratase | D-gluconate -> 2-Dehydro-3-deoxy-D-gluconate + H2O | cytosol | 4.2.1.39 | WP_001273722.1 or SA19_RS22525 | -
gluconokinase | ATP + D-gluconate -> 6-Phospho-D-gluconate + ADP + H+ | cytosol | 2.7.1.12 | (SA19_RS09270 or WP_000108340.1 or SA19_RS27015) or (WP_000108340.1 or SA19_RS09270 or SA19_RS27015) | -
6-phosphogluconate dehydratase | 6-Phospho-D-gluconate -> 2-Dehydro-3-deoxy-D-gluconate 6-phosphate + H2O | cytosol | 4.2.1.12 | 1265668.3.1099_2.peg | -
2-dehydro-3-deoxy-phosphogluconate aldolase | 2-Dehydro-3-deoxy-D-gluconate 6-phosphate -> Glyceraldehyde 3-phosphate + Pyruvate | cytosol | 4.1.2.14 | - | -
Transaldolase | Glyceraldehyde 3-phosphate + Sedoheptulose 7-phosphate <-> D-Erythrose 4-phosphate + D-Fructose 6-phosphate | cytosol | 2.2.1.2 | 1265668.3.2441_41.peg or 1265668.3.3734_41.peg | -
Sedoheptulose 1,7-bisphosphate D-glyceraldehyde-3-phosphate-lyase | Sedoheptulose 1,7-bisphosphate <-> Dihydroxyacetone phosphate + D-Erythrose 4-phosphate | cytosol | 4.1.2.13 | SA19_RS07015 or SA19_RS19800 | -
Transketolase | D-Erythrose 4-phosphate + D-xylulose 5-phosphate(2-) <-> D-Fructose 6-phosphate + Glyceraldehyde 3-phosphate | cytosol | 2.2.1.1 | 1265668.3.2442_42.peg or 1265668.3.3073_43.peg or 1265668.3.3074_44.peg or 1265668.3.48_42.peg | -
D-xylulose-5-phosphate:thiamin diphosphate glycolaldehydetransferase | H+ + Thiamine diphosphate + D-xylulose 5-phosphate(2-) <-> alpha,beta-Dihydroxyethyl-ThDP + Glyceraldehyde 3-phosphate | cytosol | - | WP_000006778.1 | -
Transketolase | alpha-D-Ribose 5-phosphate + D-xylulose 5-phosphate(2-) <-> Glyceraldehyde 3-phosphate + Sedoheptulose 7-phosphate | cytosol | 2.2.1.1 | 1265668.3.2442_42.peg or 1265668.3.3073_43.peg or 1265668.3.3074_44.peg or 1265668.3.48_42.peg | -
ATPSedoheptulose 7-phosphate 1-phosphotransferase | ATP + Sedoheptulose 7-phosphate -> ADP + H+ + Sedoheptulose 1,7-bisphosphate | cytosol | 2.7.1.11 | SA19_RS12770 | -
Phosphogluconate Dehydrogenase | 6-Phospho-D-gluconate + NADP+ -> CO2 + NADPH + D-ribulose 5-phosphate(2-) | cytosol | 1.1.1.351, 1.1.1.44 | 1265668.3.2943_18.peg | -
Ribulose 5-Phosphate 3-Epimerase | D-ribulose 5-phosphate(2-) <-> D-xylulose 5-phosphate(2-) | cytosol | 5.1.3.1 | (SA19_RS24960 or WP_000816286.1 or SA19_RS12855) or (SA19_RS20075 or WP_001747576.1) | -
Ribose-5-Phosphate Isomerase | alpha-D-Ribose 5-phosphate <-> D-ribulose 5-phosphate(2-) | cytosol | 5.3.1.6 | SA19_RS06990 or WP_000189741.1 | -
Deoxyribokinase | ATP + 2-deoxy-D-ribose -> 2-deoxy-D-ribose 5-phosphate(2-) + ADP + H+ | cytosol | 2.7.1.15 | WP_001520529.1 or SA19_RS24695 or SA19_RS23020 or WP_000844730.1 or WP_000350272.1 | -
Deoxyribose-Phosphate Aldolase | 2-deoxy-D-ribose 5-phosphate(2-) -> Acetaldehyde + Glyceraldehyde 3-phosphate | cytosol | 4.1.2.4 | - | -
2-Deoxy-D-Ribose 1-Phosphate 1, 5-Phosphomutase Ec:5.4.2.7 | 2-Deoxy-D-ribose 1-phosphate <-> 2-deoxy-D-ribose 5-phosphate(2-) | cytosol | 5.4.2.7 | (SA19_RS23480 or WP_000816454.1) or SA19_RS08570 | -
glucose 6-phosphate dehydrogenase | D-Glucose 6-phosphate + NADP+ -> 6-phospho-D-glucono-1,5-lactone + H+ + NADPH | cytosol | - | SA19_RS11810 or (WP_000301711.1 or WP_000240837.1) | -
6-Phosphogluconolactonase | 6-phospho-D-glucono-1,5-lactone + H2O -> 6-Phospho-D-gluconate + H+ | cytosol | 3.1.1.31 | 1265668.3.4089_32.peg | -
Glucose dehydrogenase (ubiquinone-8 as acceptor), periplasmatic | D-glucose [periplasm] + H2O [periplasm] + Ubiquinone-8 [cytosol] -> D-gluconate [periplasm] + H+ [periplasm] + Ubiquinol-8 [cytosol] | several | - | - | -
ATP:Sedoheptulose 1-Phosphotransferase | Sedoheptulose + ATP <-> Sedoheptulose 1-phosphate + ADP + H+ | cytosol | 2.7.1.3 | SA19_RS10820 | -
L-idonate 5-dehydrogenase | 5-Dehydro-D-gluconate + H+ + NADH <-> L-Idonate + NAD+ | cytosol | 1.1.1.264 | (SA19_RS16930 or WP_000453362.1 or WP_001131634.1 or SA19_RS27010) or (SA19_RS27010 or WP_001131634.1 or WP_000453362.1 or SA19_RS16930) | -
L-indonate 5-dehydrogenase (NADP) | 5-Dehydro-D-gluconate + H+ + NADPH -> L-Idonate + NADP+ | cytosol | 1.1.1.264 | (SA19_RS16930 or WP_000453362.1 or WP_001131634.1 or SA19_RS27010) or (SA19_RS27010 or WP_001131634.1 or WP_000453362.1 or SA19_RS16930) | -
Phosphopentomutase | alpha-D-Ribose 1-phosphate <-> alpha-D-Ribose 5-phosphate | cytosol | 5.4.2.-, 5.4.2.2, 5.4.2.7 | (SA19_RS23480 or WP_000816454.1) or SA19_RS08570 | -
Phosphoribosylpyrophosphate Synthetase | ATP + alpha-D-Ribose 5-phosphate <-> AMP + H+ + 5-Phospho-alpha-D-ribose 1-diphosphate | cytosol | 2.7.6.1 | (SA19_RS12300 or WP_001518537.1) or WP_000226841.1 | -
Ribokinase | ATP + D-ribose -> ADP + H+ + alpha-D-Ribose 5-phosphate | cytosol | 2.7.1.15 | WP_001520529.1 or SA19_RS24695 or SA19_RS23020 or WP_000844730.1 or WP_000350272.1 | -
D-Ribulokinase | ATP + D-ribulose -> ADP + H+ + D-ribulose 5-phosphate(2-) | cytosol | 2.7.1.47 | (WP_000951827.1 or SA19_RS07655) or (SA19_RS19770 or WP_001182167.1) | -
L-ribulokinase (L-ribulose) | ATP + L-Ribulose -> ADP + H+ + L-Ribulose 5-phosphate | cytosol | 2.7.1.16 | SA19_RS07655 or WP_000951827.1 | -
Xylulokinase | ATP + D-xylulose -> ADP + H+ + D-xylulose 5-phosphate(2-) | cytosol | 2.7.1.17 | SA19_RS22115 | -

Genes: SA19_RS27005, SA19_RS16920, WP_000125688.1, WP_000998688.1, WP_001520529.1, SA19_RS24695, SA19_RS23020, WP_000844730.1, WP_000350272.1, 1265668.3.1099_2.peg, SA19_RS07015, SA19_RS19800, WP_000210991.1, SA19_RS11810, WP_000301711.1, WP_000240837.1, WP_001273722.1, SA19_RS22525, 1265668.3.2943_18.peg, SA19_RS09270, WP_000108340.1, SA19_RS27015, SA19_RS10820, SA19_RS16930, WP_000453362.1, WP_001131634.1, SA19_RS27010, SA19_RS12770, 1265668.3.4089_32.peg, SA19_RS23480, WP_000816454.1, SA19_RS08570, SA19_RS12300, WP_001518537.1, WP_000226841.1, WP_000951827.1, SA19_RS07655, SA19_RS19770, WP_001182167.1, SA19_RS24960, WP_000816286.1, SA19_RS12855, SA19_RS20075, WP_001747576.1, SA19_RS06990, WP_000189741.1, 1265668.3.2441_41.peg, 1265668.3.3734_41.peg, WP_000006778.1, 1265668.3.2442_42.peg, 1265668.3.3073_43.peg, 1265668.3.3074_44.peg, 1265668.3.48_42.peg, SA19_RS22115